Transport in [Eubacterium] siraeum (metagenomic species pangenome msp_0053)
Subsystem of Gut microbiome atlas model msp_0053, a genome-scale metabolic model of [Eubacterium] siraeum (metagenomic species pangenome msp_0053). It holds 162 reactions.
The model file names no subsystems; reactions are grouped by the subsystem or pathway that their identifiers have in BiGG, VMH, KEGG or MetaCyc, so a group may be only a fragment of its pathway.

reaction | equation | compartment | EC | gene rule | PMID
cytochrome-c peroxidase | 2 Cytochrome c2+ [cytosol] + 2 H+ [extracellular] + H2O2 [extracellular] → 2 Cytochrome c3+ [cytosol] + 2 H2O [extracellular] | several | 1.11.1.5 | - | -
t_Cl | Cl- [boundary] ⇌ Cl- [cytosol] | several | - | - | -
t_Sulfate | Sulfate [boundary] ⇌ Sulfate [cytosol] | several | - | - | -
t_Cu2+ | Cu2+ [boundary] ⇌ Cu2+ [cytosol] | several | - | - | -
t_Mg | Mg [boundary] ⇌ Mg [cytosol] | several | - | - | -
t_Ca2+ | Ca2+ [boundary] ⇌ Ca2+ [cytosol] | several | - | - | -
t_NH3 | NH3 [boundary] ⇌ NH3 [cytosol] | several | - | - | -
t_H2O | H2O [boundary] ⇌ H2O [cytosol] | several | - | - | -
t_Biomass | Biomass [boundary] ⇌ Biomass [cytosol] | several | - | - | -
t_Butyrate | Butyrate [boundary] ⇌ Butyrate [cytosol] | several | - | - | -
t_D-Lactate | D-Lactate [boundary] ⇌ D-Lactate [cytosol] | several | - | - | -
t_Ethanol | Ethanol [boundary] ⇌ Ethanol [cytosol] | several | - | - | -
t_Formate | Formate [boundary] ⇌ Formate [cytosol] | several | - | - | -
t_H2 | H2 [boundary] ⇌ H2 [cytosol] | several | - | - | -
t_L-Lactate | L-Lactate [boundary] ⇌ L-Lactate [cytosol] | several | - | - | -
t_Nitrite | Nitrite [boundary] ⇌ Nitrite [cytosol] | several | - | - | -
t_Phosphate | Phosphate [boundary] ⇌ Phosphate [cytosol] | several | - | - | -
t_Propionate | Propionate [boundary] ⇌ Propionate [cytosol] | several | - | - | -
t_O2 | O2 [boundary] ⇌ O2 [cytosol] | several | - | - | -
t_D-Glucose | D-Glucose [boundary] ⇌ D-Glucose [cytosol] | several | - | - | -
t_CO2 | CO2 [boundary] ⇌ CO2 [cytosol] | several | - | - | -
t_Acetate | Acetate [boundary] ⇌ Acetate [cytosol] | several | - | - | -
t_Succinate | Succinate [boundary] ⇌ Succinate [cytosol] | several | - | - | -
t_H2S | H2S [boundary] ⇌ H2S [cytosol] | several | - | - | -
t_Fe2 | Fe2+ [boundary] ⇌ Fe2+ [cytosol] | several | - | - | -
t_fe3 | fe3 [boundary] ⇌ fe3 [cytosol] | several | - | - | -
t_Acetaldehyde | Acetaldehyde [boundary] ⇌ Acetaldehyde [cytosol] | several | - | - | -
t_Adenosine | Adenosine [boundary] ⇌ Adenosine [cytosol] | several | - | - | -
t_AMP | AMP [boundary] ⇌ AMP [cytosol] | several | - | - | -
t_Amylotriose | Amylotriose [boundary] ⇌ Amylotriose [cytosol] | several | - | - | -
t_BIOT | BIOT [boundary] ⇌ BIOT [cytosol] | several | - | - | -
t_Choline | Choline [boundary] ⇌ Choline [cytosol] | several | - | - | -
t_Cytidine | Cytidine [boundary] ⇌ Cytidine [cytosol] | several | - | - | -
t_Cytosine | Cytosine [boundary] ⇌ Cytosine [cytosol] | several | - | - | -
t_DAlanine | D-Alanine [boundary] ⇌ D-Alanine [cytosol] | several | - | - | -
t_Deoxyadenosine | Deoxyadenosine [boundary] ⇌ Deoxyadenosine [cytosol] | several | - | - | -
t_Deoxycytidine | Deoxycytidine [boundary] ⇌ Deoxycytidine [cytosol] | several | - | - | -
t_Deoxyguanosine | Deoxyguanosine [boundary] ⇌ Deoxyguanosine [cytosol] | several | - | - | -
t_Deoxyinosine | Deoxyinosine [boundary] ⇌ Deoxyinosine [cytosol] | several | - | - | -
t_Deoxyuridine | Deoxyuridine [boundary] ⇌ Deoxyuridine [cytosol] | several | - | - | -
t_DRibose | D-Ribose [boundary] ⇌ D-Ribose [cytosol] | several | - | - | -
t_DSerine | D-Serine [boundary] ⇌ D-Serine [cytosol] | several | - | - | -
t_GLUM | GLUM [boundary] ⇌ GLUM [cytosol] | several | - | - | -
t_Glycerol | Glycerol [boundary] ⇌ Glycerol [cytosol] | several | - | - | -
t_GSH | GSH [boundary] ⇌ GSH [cytosol] | several | - | - | -
t_Guanine | Guanine [boundary] ⇌ Guanine [cytosol] | several | - | - | -
t_H2S2O3 | H2S2O3 [boundary] ⇌ H2S2O3 [cytosol] | several | - | - | -
t_Heme | Heme [boundary] ⇌ Heme [cytosol] | several | - | - | -
t_Homocysteine | Homocysteine [boundary] ⇌ Homocysteine [cytosol] | several | - | - | -
t_HYXN | HYXN [boundary] ⇌ HYXN [cytosol] | several | - | - | -
t_Inosine | Inosine [boundary] ⇌ Inosine [cytosol] | several | - | - | -
t_LACT | LACT [boundary] ⇌ LACT [cytosol] | several | - | - | -
t_LAlanine | L-Alanine [boundary] ⇌ L-Alanine [cytosol] | several | - | - | -
t_LArabinose | L-Arabinose [boundary] ⇌ L-Arabinose [cytosol] | several | - | - | -
t_LArginine | L-Arginine [boundary] ⇌ L-Arginine [cytosol] | several | - | - | -
t_LAsparagine | L-Asparagine [boundary] ⇌ L-Asparagine [cytosol] | several | - | - | -
t_LAspartate | L-Aspartate [boundary] ⇌ L-Aspartate [cytosol] | several | - | - | -
t_LCysteine | L-Cysteine [boundary] ⇌ L-Cysteine [cytosol] | several | - | - | -
t_LGlutamate | L-Glutamate [boundary] ⇌ L-Glutamate [cytosol] | several | - | - | -
t_LGlutamine | L-Glutamine [boundary] ⇌ L-Glutamine [cytosol] | several | - | - | -
t_LHistidine | L-Histidine [boundary] ⇌ L-Histidine [cytosol] | several | - | - | -
t_LInositol | L-Inositol [boundary] ⇌ L-Inositol [cytosol] | several | - | - | -
t_LIsoleucine | L-Isoleucine [boundary] ⇌ L-Isoleucine [cytosol] | several | - | - | -
t_LLeucine | L-Leucine [boundary] ⇌ L-Leucine [cytosol] | several | - | - | -
t_LLysine | L-Lysine [boundary] ⇌ L-Lysine [cytosol] | several | - | - | -
t_LMethionine | L-Methionine [boundary] ⇌ L-Methionine [cytosol] | several | - | - | -
t_LPhenylalanine | L-Phenylalanine [boundary] ⇌ L-Phenylalanine [cytosol] | several | - | - | -
t_LThreonine | L-Threonine [boundary] ⇌ L-Threonine [cytosol] | several | - | - | -
t_LTryptophan | L-Tryptophan [boundary] ⇌ L-Tryptophan [cytosol] | several | - | - | -
t_LTyrosine | L-Tyrosine [boundary] ⇌ L-Tyrosine [cytosol] | several | - | - | -
t_LValine | L-Valine [boundary] ⇌ L-Valine [cytosol] | several | - | - | -
t_Maltose | Maltose [boundary] ⇌ Maltose [cytosol] | several | - | - | -
t_Niacin | Niacin [boundary] ⇌ Niacin [cytosol] | several | - | - | -
t_Ornithine | Ornithine [boundary] ⇌ Ornithine [cytosol] | several | - | - | -
t_PPi | PPi [boundary] ⇌ PPi [cytosol] | several | - | - | -
t_Pyridoxol | Pyridoxol [boundary] ⇌ Pyridoxol [cytosol] | several | - | - | -
t_XAN | XAN [boundary] ⇌ XAN [cytosol] | several | - | - | -
t_(R)3Hydroxybutanoate | (R)-3-Hydroxybutanoate [boundary] ⇌ (R)-3-Hydroxybutanoate [cytosol] | several | - | - | -
t_1,3Propanediol | 1,3-Propanediol [boundary] ⇌ 1,3-Propanediol [cytosol] | several | - | - | -
t_5Deoxyadenosine | 5'-Deoxyadenosine [boundary] ⇌ 5'-Deoxyadenosine [cytosol] | several | - | - | -
t_Acetoacetate | Acetoacetate [boundary] ⇌ Acetoacetate [cytosol] | several | - | - | -
t_BET | BET [boundary] ⇌ BET [cytosol] | several | - | - | -
t_Calomide | Calomide [boundary] ⇌ Calomide [cytosol] | several | - | - | -
t_Cbl | Cbl [boundary] ⇌ Cbl [cytosol] | several | - | - | -
t_Citrate | Citrate [boundary] ⇌ Citrate [cytosol] | several | - | - | -
t_CysGly | Cys-Gly [boundary] ⇌ Cys-Gly [cytosol] | several | - | - | -
t_Dulcose | Dulcose [boundary] ⇌ Dulcose [cytosol] | several | - | - | -
t_Glycine | Glycine [boundary] ⇌ Glycine [cytosol] | several | - | - | -
t_Glycolaldehyde | Glycolaldehyde [boundary] ⇌ Glycolaldehyde [cytosol] | several | - | - | -
t_LProline | L-Proline [boundary] ⇌ L-Proline [cytosol] | several | - | - | -
t_Maltohexaose | Maltohexaose [boundary] ⇌ Maltohexaose [cytosol] | several | - | - | -
t_Methanol | Methanol [boundary] ⇌ Methanol [cytosol] | several | - | - | -
t_NAcetylDglucosamine | N-Acetyl-D-glucosamine [boundary] ⇌ N-Acetyl-D-glucosamine [cytosol] | several | - | - | -
t_PM | PM [boundary] ⇌ PM [cytosol] | several | - | - | -
t_Putrescine | Putrescine [boundary] ⇌ Putrescine [cytosol] | several | - | - | -
t_Pyridoxal | Pyridoxal [boundary] ⇌ Pyridoxal [cytosol] | several | - | - | -
t_Riboflavin | Riboflavin [boundary] ⇌ Riboflavin [cytosol] | several | - | - | -
t_Sorbitol | Sorbitol [boundary] ⇌ Sorbitol [cytosol] | several | - | - | -
t_Spermidine | Spermidine [boundary] ⇌ Spermidine [cytosol] | several | - | - | -
t_Sucrose | Sucrose [boundary] ⇌ Sucrose [cytosol] | several | - | - | -
t_Taurine | Taurine [boundary] ⇌ Taurine [cytosol] | several | - | - | -
t_Thiamin | Thiamin [boundary] ⇌ Thiamin [cytosol] | several | - | - | -
t_Thyminose | Thyminose [boundary] ⇌ Thyminose [cytosol] | several | - | - | -
t_TRHL | TRHL [boundary] ⇌ TRHL [cytosol] | several | - | - | -
t_Uracil | Uracil [boundary] ⇌ Uracil [cytosol] | several | - | - | -
t_Uridine | Uridine [boundary] ⇌ Uridine [cytosol] | several | - | - | -
t_Mn2+ | Mn2+ [boundary] ⇌ Mn2+ [cytosol] | several | - | - | -
t_Fumarate | Fumarate [boundary] ⇌ Fumarate [cytosol] | several | - | - | -
t_Oxidized glutathione | Oxidized glutathione [boundary] ⇌ Oxidized glutathione [cytosol] | several | - | - | -
t_Adenine | Adenine [boundary] ⇌ Adenine [cytosol] | several | - | - | -
t_Nicotinamide | Nicotinamide [boundary] ⇌ Nicotinamide [cytosol] | several | - | - | -
t_4-Hydroxybenzoate | 4-Hydroxybenzoate [boundary] ⇌ 4-Hydroxybenzoate [cytosol] | several | - | - | -
t_Co2+ | Co2+ [boundary] ⇌ Co2+ [cytosol] | several | - | - | -
t_D-Arabinose | D-Arabinose [boundary] ⇌ D-Arabinose [cytosol] | several | - | - | -
t_D-Glutamate | D-Glutamate [boundary] ⇌ D-Glutamate [cytosol] | several | - | - | -
t_Nitrate | Nitrate [boundary] ⇌ Nitrate [cytosol] | several | - | - | -
t_Chorismate | Chorismate [boundary] ⇌ Chorismate [cytosol] | several | - | - | -
t_Folate | Folate [boundary] ⇌ Folate [cytosol] | several | - | - | -
t_N-Acetyl-D-mannosamine | N-Acetyl-D-mannosamine [boundary] ⇌ N-Acetyl-D-mannosamine [cytosol] | several | - | - | -
t_Siroheme | Siroheme [boundary] ⇌ Siroheme [cytosol] | several | - | - | -
t_Menaquinone 7 | Menaquinone 7 [boundary] ⇌ Menaquinone 7 [cytosol] | several | - | - | -
NADH dehydrogenase (menaquinone-7 & 4 protons) | NADH [cytosol] + 5 H+ [cytosol] + Menaquinone 7 [cytosol] → NAD [cytosol] + mql7 [cytosol] + 4 H+ [extracellularC] | several | 1.6.5.3 | - | -
NADH dehydrogenase (Menaquinone 7 & 2 protons) | NADH [cytosol] + 3 H+ [cytosol] + Menaquinone 7 [cytosol] → NAD [cytosol] + mql7 [cytosol] + 2 H+ [extracellularC] | several | - | - | -
t_2-Demethylmenaquinone 8 | 2-Demethylmenaquinone 8 [boundary] ⇌ 2-Demethylmenaquinone 8 [cytosol] | several | - | - | -
NADH dehydrogenase (demethylmenaquinone-8 & 3 protons) (periplasm) | NADH [cytosol] + 2-Demethylmenaquinone 8 [cytosol] + H+ [extracellularC] → NAD [cytosol] + 2-Demethylmenaquinol 8 [cytosol] | several | 1.6.5.3 | - | -
NADH dehydrogenase (demethylmenaquinone-8 & 2.8 protons) | NADH [cytosol] + 3.8 H+ [cytosol] + 2-Demethylmenaquinone 8 [cytosol] → NAD [cytosol] + 2-Demethylmenaquinol 8 [cytosol] + 2.8 H+ [extracellularC] | several | 1.6.5.3 | - | -
t_Menaquinone 8 | Menaquinone 8 [boundary] ⇌ Menaquinone 8 [cytosol] | several | - | - | -
NADH dehydrogenase (menaquinone-8 & 3 protons) (periplasm) | NADH [cytosol] + 4 H+ [cytosol] + Menaquinone 8 [cytosol] → NAD [cytosol] + Menaquinol 8 [cytosol] + 3 H+ [extracellularC] | several | 1.6.5.3 | - | -
NADH dehydrogenase (menaquinone-8 & 2 protons) | NADH [cytosol] + 3 H+ [cytosol] + Menaquinone 8 [cytosol] → NAD [cytosol] + Menaquinol 8 [cytosol] + 2 H+ [extracellularC] | several | 1.6.5.3 | - | -
t_Ubiquinone-8 | Ubiquinone-8 [boundary] ⇌ Ubiquinone-8 [cytosol] | several | - | - | -
t_2-Oxobutyrate | 2-Oxobutyrate [boundary] ⇌ 2-Oxobutyrate [cytosol] | several | - | - | -
t_3MOP | 3MOP [boundary] ⇌ 3MOP [cytosol] | several | - | - | -
t_ABEE | ABEE [boundary] ⇌ ABEE [cytosol] | several | - | - | -
t_Neu5Ac | Neu5Ac [boundary] ⇌ Neu5Ac [cytosol] | several | - | - | -
t_Glycerol-3-phosphate | Glycerol-3-phosphate [boundary] ⇌ Glycerol-3-phosphate [cytosol] | several | - | - | -
t_H+ | H+ [boundary] ⇌ H+ [cytosol] | several | - | - | -
t_indol | indol [boundary] ⇌ indol [cytosol] | several | - | - | -
t_Nicotinamide ribonucleotide | Nicotinamide ribonucleotide [boundary] ⇌ Nicotinamide ribonucleotide [cytosol] | several | - | - | -
t_PAN | PAN [boundary] ⇌ PAN [cytosol] | several | - | - | -
t_Pyridoxal phosphate | Pyridoxal phosphate [boundary] ⇌ Pyridoxal phosphate [cytosol] | several | - | - | -
t_Zn2+ | Zn2+ [boundary] ⇌ Zn2+ [cytosol] | several | - | - | -
t_1,2-Diacyl-sn-glycerol dioctadecanoyl | 1,2-Diacyl-sn-glycerol dioctadecanoyl [boundary] ⇌ 1,2-Diacyl-sn-glycerol dioctadecanoyl [cytosol] | several | - | - | -
t_meso-2,6-Diaminopimelate | meso-2,6-Diaminopimelate [boundary] ⇌ meso-2,6-Diaminopimelate [cytosol] | several | - | - | -
t_L-Serine | L-Serine [boundary] ⇌ L-Serine [cytosol] | several | - | - | -
t_D-Fructose | D-Fructose [boundary] ⇌ D-Fructose [cytosol] | several | - | - | -
t_D-Mannose | D-Mannose [boundary] ⇌ D-Mannose [cytosol] | several | - | - | -
t_beta D-Galactose | beta D-Galactose [boundary] ⇌ beta D-Galactose [cytosol] | several | - | - | -
t_L-Fucose | L-Fucose [boundary] ⇌ L-Fucose [cytosol] | several | - | - | -
t_Arabinan | Arabinan [boundary] ⇌ Arabinan [cytosol] | several | - | - | -
t_Starch | Starch [boundary] ⇌ Starch [cytosol] | several | - | - | -
t_octanoate | octanoate [boundary] ⇌ octanoate [cytosol] | several | - | - | -
t_Melibiose | Melibiose [boundary] ⇌ Melibiose [cytosol] | several | - | - | -
t_Amylose | Amylose [boundary] ⇌ Amylose [cytosol] | several | - | - | -
t_Raffinose_Melitose | Melitose [boundary] ⇌ Melitose [cytosol] | several | - | - | -
t_Isovaleric_acid | Isovaleric acid [boundary] ⇌ Isovaleric acid [cytosol] | several | - | - | -
t_H2O2 | H2O2 [boundary] ⇌ H2O2 [cytosol] | several | - | - | -
NADH dehydrogenase (ubiquinone-8 & 3 protons) (periplasm) | NADH [cytosol] + 4 H+ [cytosol] + Ubiquinone-8 [cytosol] → NAD [cytosol] + Ubiquinol-8 [cytosol] + 3 H+ [extracellularC] | several | 1.6.5.3 | - | -
NADH:ubiquinone oxidoreductase | QH2 [cytosol] → Q [cytosol] + 2 H+ [extracellularC] | several | 1.6.5.3, 1.6.99.3 | - | -
NADH dehydrogenase (ubiquinone-8 & 4 protons) | NADH [cytosol] + 5 H+ [cytosol] + Ubiquinone-8 [cytosol] → NAD [cytosol] + Ubiquinol-8 [cytosol] + 4 H+ [extracellularC] | several | 1.6.5.3 | - | -
NADH dehydrogenase (methylmenaquinone-7 & 4 protons) | NADH [cytosol] + 5 H+ [cytosol] + methylmenaquinone 7 [cytosol] → NAD [cytosol] + methymenaquinol 7 [cytosol] + 4 H+ [extracellularC] | several | 1.6.5.3 | - | -
NADH dehydrogenase (ubiquinone-8 & 3.5 protons) | NADH [cytosol] + 4.5 H+ [cytosol] + Ubiquinone-8 [cytosol] → NAD [cytosol] + Ubiquinol-8 [cytosol] + 3.5 H+ [extracellularC] | several | 1.6.5.3 | - | -
t_Sulfite | Sulfite [boundary] ⇌ Sulfite [cytosol] | several | - | - | -